Transport in an organism or community that the file does not name (part 17 of 31)
Subsystem of carveme_com (YunliEricHsieh/IMIC), a genome-scale metabolic model of an organism or community that the file does not name. It holds 6352 reactions and 5093 genes.
The model file names no subsystems; reactions are grouped by the subsystem or pathway that their identifiers have in BiGG, VMH, KEGG or MetaCyc, so a group may be only a fragment of its pathway.

3214. MNXR145976_e2
   MNXM3 [cytosol_2] + H2O [cytosol_2] + MNXM739994 [cytosol_2] -> Phosphatidylglycerophosphate (dihexadec-9-enoyl, n-C16:1) [extracellular space] + MNXM40333 [cytosol_2] + MNXM9 [cytosol_2] + MNXM1 [cytosol_2]
   Genes: HLX44_RS10960 or HLX44_RS14480 or HLX44_RS20185

3215. MNXR145978_e2
   MNXM3 [cytosol_2] + H2O [cytosol_2] + MNXM739997 [cytosol_2] -> Phosphatidylglycerophosphate (dioctadecanoyl, n-C18:0) [extracellular space] + MNXM40333 [cytosol_2] + MNXM9 [cytosol_2] + MNXM1 [cytosol_2]

3216. MNXR102558_e2
   MNXM3 [cytosol_2] + H2O [cytosol_2] + MNXM5269 [cytosol_2] -> Phosphatidylglycerophosphate (dioctadec-11-enoyl, n-C18:1) [extracellular space] + MNXM40333 [cytosol_2] + MNXM9 [cytosol_2] + MNXM1 [cytosol_2]

3217. MNXR102846_e2
   MNXM2555 [extracellular space] -> MNXM2555 [cytosol_2]
   Genes: HLX44_RS03180

3218. MNXR102870_e2
   Phosphate [extracellular space] + MNXM3 [cytosol_2] + H2O [cytosol_2] -> MNXM40333 [cytosol_2] + 2 MNXM9 [cytosol_2] + MNXM1 [cytosol_2]
   Genes: HLX44_RS12785

3219. MNXR102872_e2
   H+ [extracellular space] + Phosphate [extracellular space] -> MNXM9 [cytosol_2] + MNXM1 [cytosol_2]

3220. MNXR102874_e2
   3 Sodium [extracellular space] + Phosphate [extracellular space] -> MNXM9 [cytosol_2] + 3 MNXM27 [cytosol_2]

3221. MNXR146130_e2
   L-Prolinylglycine [extracellular space] + MNXM3 [cytosol_2] + H2O [cytosol_2] -> MNXM40333 [cytosol_2] + MNXM9 [cytosol_2] + MNXM1 [cytosol_2] + MNXM739962 [cytosol_2]
   Genes: HLX44_RS17445

3222. MNXR162342_e2
   Proline-histidine-glutamine tripeptide [extracellular space] + MNXM3 [cytosol_2] + H2O [cytosol_2] -> MNXM40333 [cytosol_2] + MNXM9 [cytosol_2] + MNXM1 [cytosol_2] + MNXM1094047 [cytosol_2]
   Genes: HLX44_RS01895 or HLX44_RS09025 or HLX44_RS19115 or (HLX44_RS16380 and HLX44_RS16375)

3223. MNXR103417_e2
   Raffinose [extracellular space] + MNXM3 [cytosol_2] + H2O [cytosol_2] -> MNXM40333 [cytosol_2] + MNXM9 [cytosol_2] + MNXM1 [cytosol_2] + MNXM1108339 [cytosol_2]
   Genes: HLX44_RS11320

3224. MNXR104030_e2
   H+ [extracellular space] + Riboflavin C17H20N4O6 [extracellular space] -> MNXM1 [cytosol_2] + MNXM270 [cytosol_2]
   Genes: HLX44_RS09945 and HLX44_RS09935 and HLX44_RS09940 and HLX44_RS09950

3225. MNXR104256_e2
   Salmochelin-S4-Fe-III [extracellular space] + MNXM3 [cytosol_2] + H2O [cytosol_2] -> MNXM40333 [cytosol_2] + MNXM9 [cytosol_2] + MNXM1 [cytosol_2] + MNXM146231 [cytosol_2]
   Genes: HLX44_RS09320 or (HLX44_RS02470 and HLX44_RS02475 and HLX44_RS11530)

3226. MNXR104260_e2
   MNXM3 [cytosol_2] + H2O [cytosol_2] + MNXM145924 [cytosol_2] -> Salmochelin-S4 [extracellular space] + MNXM40333 [cytosol_2] + MNXM9 [cytosol_2] + MNXM1 [cytosol_2]

3227. MNXR104291_e2
   H+ [extracellular space] + D-Sorbitol [extracellular space] -> MNXM1 [cytosol_2] + MNXM736685 [cytosol_2]
   Genes: HLX44_RS00685 or HLX44_RS01990 or HLX44_RS08615

3228. MNXR162653_e2
   Serine-glutamine-glycine tripeptide [extracellular space] + MNXM3 [cytosol_2] + H2O [cytosol_2] -> MNXM40333 [cytosol_2] + MNXM9 [cytosol_2] + MNXM1 [cytosol_2] + MNXM1094117 [cytosol_2]
   Genes: HLX44_RS01895 or HLX44_RS09025 or HLX44_RS19115

3229. MNXR104393_e2
   H+ [extracellular space] + Shikimate [extracellular space] -> MNXM1 [cytosol_2] + MNXM602 [cytosol_2]
   Genes: HLX44_RS00045

3230. MNXR162684_e2
   Iron bound extracellular staphyloferrin B [extracellular space] + MNXM3 [cytosol_2] + H2O [cytosol_2] -> MNXM40333 [cytosol_2] + MNXM9 [cytosol_2] + MNXM1 [cytosol_2] + MNXM726711 [cytosol_2] + MNXM1094149 [cytosol_2]
   Genes: HLX44_RS12445

3231. MNXR157121_e2
   MNXM1094149 [cytosol_2] -> Staphyloferrin B [extracellular space]
   Genes: HLX44_RS09050

3232. MNXR162685_e2
   Iron bound extracellular staphyloferrin A [extracellular space] + MNXM3 [cytosol_2] + H2O [cytosol_2] -> MNXM40333 [cytosol_2] + MNXM9 [cytosol_2] + MNXM1 [cytosol_2] + MNXM726711 [cytosol_2] + MNXM1105063 [cytosol_2]
   Genes: (HLX44_RS03155 and HLX44_RS03160 and HLX44_RS13990) or (HLX44_RS03150 and HLX44_RS03155 and HLX44_RS03165 and HLX44_RS03160) or (HLX44_RS03155 and HLX44_RS03165 and HLX44_RS03160 and HLX44_RS13990)

3233. MNXR162683_e2
   MNXM3 [cytosol_2] + H2O [cytosol_2] + MNXM1105063 [cytosol_2] -> Staphyloferrin A [extracellular space] + MNXM40333 [cytosol_2] + MNXM9 [cytosol_2] + MNXM1 [cytosol_2]
   Genes: HLX44_RS12460 and HLX44_RS12445 and HLX44_RS19685

3234. MNXR104466_e2
   H+ [extracellular space] + Sulfate [extracellular space] -> MNXM1 [cytosol_2] + MNXM58 [cytosol_2]
   Genes: HLX44_RS17450

3235. MNXR188886_e2
   H+ [extracellular space] + Sucrose [extracellular space] -> MNXM1 [cytosol_2] + MNXM1104180 [cytosol_2]
   Genes: HLX44_RS11325

3236. MNXR146495_e2
   Sucrose [extracellular space] -> MNXM1104180 [cytosol_2]
   Genes: HLX44_RS03370 or HLX44_RS03375

3237. MNXR104645_e2
   MNXM1949 [extracellular space] + MNXM3 [cytosol_2] + H2O [cytosol_2] -> MNXM40333 [cytosol_2] + MNXM9 [cytosol_2] + MNXM1 [cytosol_2] + MNXM1949 [cytosol_2]
   Genes: HLX44_RS13990 or (HLX44_RS03150 and HLX44_RS03155 and HLX44_RS03165 and HLX44_RS03160)

3238. MNXR104655_e2
   Sulfate [extracellular space] + MNXM3 [cytosol_2] + H2O [cytosol_2] -> MNXM40333 [cytosol_2] + MNXM9 [cytosol_2] + MNXM1 [cytosol_2] + MNXM58 [cytosol_2]
   Genes: HLX44_RS06180

3239. MNXR104732_e2
   Taurine [extracellular space] + MNXM3 [cytosol_2] + H2O [cytosol_2] -> MNXM40333 [cytosol_2] + MNXM9 [cytosol_2] + MNXM1 [cytosol_2] + MNXM282 [cytosol_2]
   Genes: HLX44_RS05975 or HLX44_RS11440

3240. MNXR104818_e2
   H+ [extracellular space] + MNXM420 [extracellular space] -> MNXM1 [cytosol_2] + MNXM420 [cytosol_2]
   Genes: HLX44_RS07240

3241. MNXR157160_e2
   2 4 6 Trinitrotoluene [extracellular space] -> MNXM1094296 [cytosol_2]

3242. MNXR146723_e2
   H+ [extracellular space] + MNXM1105965 [extracellular space] -> MNXM1 [cytosol_2] + MNXM1105965 [cytosol_2]
   Genes: HLX44_RS01715 or HLX44_RS08010

3243. MNXR188992_e2
   H+ [extracellular space] + Uridine [extracellular space] -> MNXM1 [cytosol_2] + MNXM1103104 [cytosol_2]
   Genes: HLX44_RS18855

3244. MNXR105251_e2
   MNXM3 [cytosol_2] + H2O [cytosol_2] + MNXM146654 [extracellular space] -> MNXM40333 [cytosol_2] + MNXM9 [cytosol_2] + MNXM1 [cytosol_2] + MNXM146654 [cytosol_2]
   Genes: HLX44_RS14310

3245. MNXR105297_e2
   Pentanesulfonate [extracellular space] + MNXM3 [cytosol_2] + H2O [cytosol_2] -> MNXM40333 [cytosol_2] + MNXM9 [cytosol_2] + MNXM1 [cytosol_2] + MNXM73204 [cytosol_2]
   Genes: HLX44_RS19220

3246. MNXR146809_e2
   MNXM617 [extracellular space] -> MNXM617 [cytosol_2]
   Genes: HLX44_RS13720

3247. MNXR102849_e2
   Sodium [extracellular space] + Phosphate [extracellular space] -> MNXM9 [cytosol_2] + MNXM27 [cytosol_2]

3248. MNXR98641_e2_r
   H2O [cytosol_2] -> H2O [extracellular space]
   Genes: HLX44_RS06395 or HLX44_RS13930

3249. export_MNXM280_2
   MNXM280 [cytosol_2] -> MNXM280 [extracellular space]

3250. export_MNXM577_2
   MNXM577 [cytosol_2] -> MNXM577 [extracellular space]

3251. MNXR94676_e13
   1,2-Diacyl-sn-glycerol (ditetradecanoyl, n-C14:0) [extracellular space] -> MNXM2902 [cytosol_13]

3252. MNXR94678_e13
   1,2-Diacyl-sn-glycerol (dihexadecanoyl, n-C16:0) [extracellular space] -> MNXM3132 [cytosol_13]

3253. MNXR94680_e13
   1,2-Diacyl-sn-glycerol (dioctadecanoyl, n-C18:0) [extracellular space] -> MNXM4217 [cytosol_13]

3254. MNXR94681_e13
   1,2-Diacyl-sn-glycerol (dioctadec-11-enoyl, n-C18:1) [extracellular space] -> MNXM3775 [cytosol_13]
   Genes: HLV40_RS14195

3255. MNXR153845_e13
   H+ [extracellular space] + MNXM936 [extracellular space] -> MNXM1 [cytosol_13] + MNXM936 [cytosol_13]
   Genes: HLV40_RS09385

3256. MNXR94751_e13
   MNXM34809 [extracellular space] -> MNXM34809 [cytosol_13]
   Genes: HLV40_RS09385

3257. MNXR94753_e13
   MNXM34810 [extracellular space] -> MNXM34810 [cytosol_13]
   Genes: HLV40_RS09385

3258. MNXR94754_e13
   2-Acyl-sn-glycero-3-phosphoethanolamine (n-C16:1) [extracellular space] -> MNXM3448 [cytosol_13]
   Genes: HLV40_RS09385

3259. MNXR94755_e13
   MNXM34811 [extracellular space] -> MNXM34811 [cytosol_13]

3260. MNXR94756_e13
   MNXM3449 [extracellular space] -> MNXM3449 [cytosol_13]

3261. MNXR94767_e13
   MNXM34740 [extracellular space] -> MNXM34740 [cytosol_13]
   Genes: HLV40_RS09385

3262. MNXR94768_e13
   MNXM3453 [extracellular space] -> MNXM3453 [cytosol_13]
   Genes: HLV40_RS09385

3263. MNXR94769_e13
   MNXM729358 [extracellular space] -> MNXM729358 [cytosol_13]

3264. MNXR94770_e13
   MNXM3455 [extracellular space] -> MNXM3455 [cytosol_13]

3265. MNXR94916_e13
   H+ [extracellular space] + 3-Methylbutanoic acid [extracellular space] -> MNXM1 [cytosol_13] + MNXM1137663 [cytosol_13]

3266. MNXR124001_e13
   H+ [extracellular space] + MNXM164 [cytosol_13] -> 4-Hydroxybenzoate [extracellular space] + MNXM1 [cytosol_13]

3267. UHBZ1t LPAREN pp RPAREN (MNXR105109_e4)
   H+ [extracellular space] + 4-Hydroxybenzoate [extracellular space] -> H+ [cytosol_4] + 4-Hydroxybenzoate [cytosol_4]
   Genes: HLX46_RS07285 or HLX46_RS07760
   Note: SBOTerm: SBO:0000185

3268. MNXR105109_e10
   H+ [extracellular space] + 4-Hydroxybenzoate [extracellular space] -> MNXM1 [cytosol_10] + MNXM164 [cytosol_10]

3269. MNXR105109_e6
   H+ [extracellular space] + 4-Hydroxybenzoate [extracellular space] -> MNXM1 [cytosol_6] + MNXM164 [cytosol_6]
   Genes: HLX48_RS01190

3270. MNXR124001_e6
   H+ [extracellular space] + MNXM164 [cytosol_6] -> 4-Hydroxybenzoate [extracellular space] + MNXM1 [cytosol_6]
   Genes: HLX48_RS01765

3271. MNXR95207_e13
   H+ [extracellular space] + MNXM729595 [extracellular space] -> MNXM1 [cytosol_13] + MNXM729595 [cytosol_13]
   Genes: HLV40_RS00260 or HLV40_RS10640 or (HLV40_RS00260 and HLV40_RS00265) or (HLV40_RS00260 and HLV40_RS00265 and HLV40_RS11400) or (HLV40_RS00260 and HLV40_RS05730 and HLV40_RS11400)

3272. MNXR154366_e13
   Sodium [extracellular space] + MNXM1092518 [extracellular space] -> MNXM1092518 [cytosol_13] + MNXM27 [cytosol_13]
   Genes: HLV40_RS01225 or HLV40_RS09675

3273. MNXR95381_e13
   MNXM1092518 [extracellular space] -> MNXM1092518 [cytosol_13]
   Genes: HLV40_RS01225 or HLV40_RS09675 or HLV40_RS13015

3274. MNXR95416_e13
   MNXM418 [cytosol_13] -> MNXM418 [extracellular space]
   Genes: HLV40_RS03290

3275. MNXR95446_e13
   H+ [extracellular space] + Adenine [extracellular space] -> MNXM1 [cytosol_13] + MNXM168 [cytosol_13]
   Genes: HLV40_RS02010

3276. MNXR190595_e13
   H+ [extracellular space] + MNXM1105760 [extracellular space] -> MNXM1 [cytosol_13] + MNXM1105760 [cytosol_13]
   Genes: HLV40_RS12685 or HLV40_RS13030

3277. MNXR95545_e13
   H+ [extracellular space] + N-Acetyl-D-glucosamine(anhydrous)N-Acetylmuramyl-tripeptide [extracellular space] -> MNXM1 [cytosol_13] + MNXM63489 [cytosol_13]
   Genes: HLV40_RS04195 or HLV40_RS11455

3278. MNXR152903_e13
   H+ [extracellular space] + N-Acetyl-D-glucosamine(anhydrous)N-Acetylmuramyl-tetrapeptide [extracellular space] -> MNXM1 [cytosol_13] + MNXM739017 [cytosol_13]
   Genes: HLV40_RS01180

3279. MNXR95555_e13
   H+ [extracellular space] + N-Acetyl-D-glucosamine(anhydrous)N-Acetylmuramic acid [extracellular space] -> MNXM1 [cytosol_13] + MNXM3060 [cytosol_13]
   Genes: HLV40_RS10160 or HLV40_RS11845

3280. MNXR124017_e13
   MNXM30887 [cytosol_13] -> (2R,4S)-2-methyl-2,3,3,4-tetrahydroxytetrahydrofuran [extracellular space]
   Genes: HLV40_RS16435

3281. MNXR95770_e13
   H+ [extracellular space] + MNXM738834 [extracellular space] -> MNXM1 [cytosol_13] + MNXM738834 [cytosol_13]
   Genes: HLV40_RS02565 or HLV40_RS04435 or HLV40_RS09275 or HLV40_RS10880 or HLV40_RS15050

3282. MNXR154691_e13
   MNXM152246 [extracellular space] -> MNXM152246 [cytosol_13]
   Genes: HLV40_RS02610

3283. MNXR154782_e13
   H+ [extracellular space] + MNXM739275 [cytosol_13] -> Arsenite [extracellular space] + MNXM1 [cytosol_13]

3284. MNXR96353_e13
   H+ [extracellular space] + Butyrate (n-C4:0) [extracellular space] -> MNXM1 [cytosol_13] + MNXM458 [cytosol_13]
   Genes: HLV40_RS06200

3285. MNXR96354_e13
   Sodium [extracellular space] + Butyrate (n-C4:0) [extracellular space] -> MNXM27 [cytosol_13] + MNXM458 [cytosol_13]
   Genes: none (spontaneous)

3286. MNXR155065_e13
   Hydrogen peroxide [extracellular space] + 2 MNXM5750 [cytosol_13] -> 2 H2O [extracellular space] + 2 MNXM731967 [cytosol_13]
   Genes: HLV40_RS02855 or HLV40_RS04370 or HLV40_RS05590

3287. MNXR96710_e13
   H+ [extracellular space] + MNXM337 [extracellular space] -> MNXM1 [cytosol_13] + MNXM337 [cytosol_13]
   Genes: HLV40_RS13675

3288. MNXR155310_e13
   H+ [extracellular space] + MNXM8372 [cytosol_13] -> Carboxymycobactin T (R=8 carbon, final carbon is carboxyl group) [extracellular space] + MNXM1 [cytosol_13]
   Genes: none (spontaneous)

3289. MNXR96810_e13
   CO2 [extracellular space] -> MNXM13 [cytosol_13]

3290. MNXR155349_e13
   H+ [extracellular space] + Creatine cytosol [extracellular space] -> MNXM1 [cytosol_13] + MNXM728947 [cytosol_13]
   Genes: HLV40_RS10895

3291. MNXR96907_e13
   H+ [extracellular space] + L-Carnitine [extracellular space] -> MNXM1 [cytosol_13] + MNXM1105737 [cytosol_13]
   Genes: HLV40_RS10545

3292. MNXR96929_e13
   H+ [extracellular space] + MNXM761 [extracellular space] -> MNXM1 [cytosol_13] + MNXM761 [cytosol_13]

3293. MNXR155407_e13
   H+ [extracellular space] + Hydrogen cyanide [extracellular space] -> MNXM1 [cytosol_13] + MNXM727657 [cytosol_13]
   Genes: HLV40_RS12340

3294. MNXR190866_e13
   H+ [extracellular space] + MNXM1104207 [extracellular space] -> MNXM1 [cytosol_13] + MNXM1104207 [cytosol_13]
   Genes: HLV40_RS00690

3295. MNXR97080_e13
   H+ [extracellular space] + MNXM625 [extracellular space] -> MNXM1 [cytosol_13] + MNXM625 [cytosol_13]
   Genes: HLV40_RS09850

3296. MNXR97135_e13
   H+ [extracellular space] + D-Alanine [extracellular space] -> MNXM1 [cytosol_13] + MNXM1105731 [cytosol_13]
   Genes: HLV40_RS08715

3297. MNXR97209_e13
   H+ [extracellular space] + MNXM704 [extracellular space] -> MNXM1 [cytosol_13] + MNXM704 [cytosol_13]
   Genes: HLV40_RS13520

3298. MNXR97210_e13
   H+ [extracellular space] + Dodecanoate (n-C12:0) [extracellular space] -> MNXM1 [cytosol_13] + MNXM402 [cytosol_13]
   Genes: HLV40_RS04630

3299. MNXR142736_e13
   MNXM736134 [cytosol_13] -> 5'-deoxyribose [extracellular space]

3300. MNXR142737_e13
   MNXM737603 [cytosol_13] -> MNXM737603 [extracellular space]
   Genes: HLV40_RS04010

3301. MNXR97798_e13
   H+ [extracellular space] + D-Serine [extracellular space] -> MNXM1 [cytosol_13] + MNXM694 [cytosol_13]

3302. MNXR156025_e13
   H+ [extracellular space] + MNXM1094332 [extracellular space] -> MNXM1 [cytosol_13] + MNXM1094332 [cytosol_13]
   Genes: HLV40_RS01820 or HLV40_RS01830

3303. MNXR97820_e13
   H+ [extracellular space] + MNXM492 [extracellular space] -> MNXM1 [cytosol_13] + MNXM492 [cytosol_13]
   Genes: HLV40_RS14060

3304. MNXR97838_e13
   H+ [extracellular space] + D-Lactate [extracellular space] -> MNXM1 [cytosol_13] + MNXM731834 [cytosol_13]

3305. MNXR153497_e13
   MNXM1105936 [cytosol_13] -> MNXM1105936 [extracellular space]
   Genes: HLV40_RS02735

3306. MNXR151367_e13
   H+ [extracellular space] + MNXM883 [cytosol_13] -> Enterochelin [extracellular space] + MNXM1 [cytosol_13]
   Genes: HLV40_RS05760

3307. MNXR99555_e13
   H+ [extracellular space] + MNXM90827 [cytosol_13] -> MNXM90827 [extracellular space] + MNXM1 [cytosol_13]
   Genes: HLV40_RS09725

3308. MNXR192336_e13
   MNXM1105927 [cytosol_13] -> MNXM1105927 [extracellular space]
   Genes: HLV40_RS15770

3309. MNXR153609_e13
   H+ [extracellular space] + MNXM731183 [extracellular space] -> MNXM1 [cytosol_13] + MNXM731183 [cytosol_13]
   Genes: HLV40_RS13675

3310. MNXR190257_e13
   H+ [extracellular space] + D-Fructose [extracellular space] -> MNXM1 [cytosol_13] + MNXM1105810 [cytosol_13]
   Genes: HLV40_RS01155 or HLV40_RS02770

3311. MNXR99958_e13
   H+ [extracellular space] + MNXM636 [extracellular space] -> MNXM1 [cytosol_13] + MNXM636 [cytosol_13]
   Genes: HLV40_RS16140

3312. MNXR153730_e13
   H+ [extracellular space] + MNXM1734 [extracellular space] -> MNXM1 [cytosol_13] + MNXM1734 [cytosol_13]
   Genes: HLV40_RS16140

3313. MNXR178648_e13
   H+ [extracellular space] + MNXM112 [extracellular space] -> MNXM1 [cytosol_13] + MNXM112 [cytosol_13]
   Genes: HLV40_RS02445 or HLV40_RS03365 or HLV40_RS03820

3314. MNXR157750_e13
   H+ [extracellular space] + MNXM1105027 [extracellular space] -> MNXM1 [cytosol_13] + MNXM1105027 [cytosol_13]
   Genes: HLV40_RS09010

3315. MNXR188127_e13
   H+ [extracellular space] + D-Glucuronate [extracellular space] -> MNXM1 [cytosol_13] + MNXM1105765 [cytosol_13]
   Genes: HLV40_RS13675 or (HLV40_RS00355 and HLV40_RS13675)

3316. MNXR100238_e13
   H+ [extracellular space] + D-Glucose [extracellular space] -> MNXM1 [cytosol_13] + MNXM1137670 [cytosol_13]
   Genes: HLV40_RS03895 or HLV40_RS05295 or HLV40_RS05305 or HLV40_RS07930 or HLV40_RS13535

3317. MNXR157905_e13
   MNXM1106891 [extracellular space] + H2O [cytosol_13] -> MNXM1 [cytosol_13] + MNXM89612 [cytosol_13] + MNXM66 [cytosol_13]
   Genes: HLV40_RS05240

3318. MNXR98641_e13
   H2O [extracellular space] -> H2O [cytosol_13]
   Genes: HLV40_RS02740 (can also be spontaneous)

3319. MNXR100622_e13
   H+ [extracellular space] + MNXM1653 [extracellular space] -> MNXM1 [cytosol_13] + MNXM1653 [cytosol_13]
   Genes: HLV40_RS06690 and HLV40_RS06695 and HLV40_RS06700 and HLV40_RS06705

3320. MNXR100676_e13
   H+ [extracellular space] + MNXM353 [cytosol_13] -> L-Homoserine [extracellular space] + MNXM1 [cytosol_13]

3321. MNXR158974_e13
   Sodium [extracellular space] + Isocitrate [extracellular space] -> MNXM27 [cytosol_13] + MNXM89661 [cytosol_13]
   Genes: HLV40_RS14435

3322. MNXR100788_e13
   Isocitrate [extracellular space] -> MNXM89661 [cytosol_13]

3323. MNXR158999_e13
   H+ [extracellular space] + MNXM383 [cytosol_13] -> Indole 3 acetate [extracellular space] + MNXM1 [cytosol_13]
   Genes: HLV40_RS13020

3324. MNXR145296_e13
   H+ [extracellular space] + MNXM735090 [extracellular space] -> MNXM1 [cytosol_13] + MNXM735090 [cytosol_13]

3325. MNXR178938_e13
   H+ [extracellular space] + Maltose [extracellular space] -> MNXM1 [cytosol_13] + MNXM1106000 [cytosol_13]
   Genes: HLV40_RS06290

3326. MNXR188371_e13
   H+ [extracellular space] + D-Mannose [extracellular space] -> MNXM1 [cytosol_13] + MNXM1105842 [cytosol_13]
   Genes: HLV40_RS04705 or HLV40_RS14575

3327. MNXR143249_e13
   2 MNXM739668 [cytosol_13] -> Two linked disacharide pentapeptide murein units (uncrosslinked, middle of chain) [extracellular space] + 2 MNXM1 [cytosol_13] + 2 MNXM1137672 [cytosol_13]
   Genes: HLV40_RS05010 or HLV40_RS07370 or (HLV40_RS05000 and HLV40_RS05010) or (HLV40_RS05005 and HLV40_RS05010)

3328. MNXR101950_e13
   Ammonium [extracellular space] -> MNXM729302 [cytosol_13]
   Genes: HLV40_RS08940

3329. MNXR101951_e13
   H+ [extracellular space] + MNXM729302 [cytosol_13] -> Ammonium [extracellular space] + MNXM1 [cytosol_13]
   Genes: HLV40_RS04370

3330. MNXR101950_e13_r
   MNXM729302 [cytosol_13] -> Ammonium [extracellular space]
   Genes: HLV40_RS03695 or HLV40_RS06530

3331. MNXR101953_e13
   H+ [extracellular space] + Ammonium [extracellular space] -> MNXM1 [cytosol_13] + MNXM729302 [cytosol_13]
   Genes: HLV40_RS02855 or HLV40_RS04370 or HLV40_RS05590

3332. MNXR101972_e13
   MNXM355 [extracellular space] -> MNXM355 [cytosol_13]
   Genes: HLV40_RS09715 or HLV40_RS12230 or HLV40_RS16285

3333. MNXR102090_e13
   O2 [extracellular space] -> MNXM735438 [cytosol_13]
   Genes: HLV40_RS12380

3334. MNXR102090_e13_r
   MNXM735438 [cytosol_13] -> O2 [extracellular space]
   Genes: HLV40_RS00675

3335. MNXR102142_e13
   H+ [extracellular space] + MNXM236 [extracellular space] -> MNXM1 [cytosol_13] + MNXM236 [cytosol_13]

3336. MNXR102872_e13
   H+ [extracellular space] + Phosphate [extracellular space] -> MNXM1 [cytosol_13] + MNXM9 [cytosol_13]
   Genes: HLV40_RS03175

3337. MNXR102874_e13
   3 Sodium [extracellular space] + Phosphate [extracellular space] -> MNXM9 [cytosol_13] + 3 MNXM27 [cytosol_13]
   Genes: HLV40_RS03175

3338. MNXR103124_e13
   H+ [extracellular space] + MNXM6396 [extracellular space] -> MNXM1 [cytosol_13] + MNXM6396 [cytosol_13]
   Genes: HLV40_RS16155

3339. MNXR103388_e13
   MNXM3685 [extracellular space] -> MNXM3685 [cytosol_13]
   Genes: HLV40_RS12430

3340. MNXR104291_e13
   H+ [extracellular space] + D-Sorbitol [extracellular space] -> MNXM1 [cytosol_13] + MNXM736685 [cytosol_13]
   Genes: HLV40_RS05620

3341. MNXR104466_e13
   H+ [extracellular space] + Sulfate [extracellular space] -> MNXM1 [cytosol_13] + MNXM58 [cytosol_13]
   Genes: HLV40_RS11055 or HLV40_RS11065 or (HLV40_RS11050 and HLV40_RS11055 and HLV40_RS11065) or (HLV40_RS11055 and HLV40_RS11060 and HLV40_RS11065)

3342. MNXR104805_e13
   2 H+ [extracellular space] + MNXM10 [cytosol_13] + MNXM5 [cytosol_13] -> 2 MNXM1 [cytosol_13] + MNXM8 [cytosol_13] + MNXM738702 [cytosol_13]
   Genes: HLV40_RS13260

3343. MNXR104818_e13
   H+ [extracellular space] + MNXM420 [extracellular space] -> MNXM1 [cytosol_13] + MNXM420 [cytosol_13]
   Genes: HLV40_RS02150 or HLV40_RS13260

3344. MNXR157160_e13
   2 4 6 Trinitrotoluene [extracellular space] -> MNXM1094296 [cytosol_13]

3345. MNXR104971_e13
   H+ [extracellular space] + MNXM314 [extracellular space] -> MNXM1 [cytosol_13] + MNXM314 [cytosol_13]
   Genes: HLV40_RS03325

3346. MNXR188992_e13
   H+ [extracellular space] + Uridine [extracellular space] -> MNXM1 [cytosol_13] + MNXM1103104 [cytosol_13]
   Genes: HLV40_RS03655

3347. MNXR146809_e13
   MNXM617 [extracellular space] -> MNXM617 [cytosol_13]

3348. MNXR98641_e13_r
   H2O [cytosol_13] -> H2O [extracellular space]
   Genes: HLV40_RS02740 (can also be spontaneous)

3349. export_MNXM371_13
   MNXM371 [cytosol_13] -> MNXM371 [extracellular space]

3350. MNXR94675_e5
   1,2-Diacyl-sn-glycerol (didodecanoyl, n-C12:0) [extracellular space] -> MNXM4939 [cytosol_5]

3351. MNXR94676_e5
   1,2-Diacyl-sn-glycerol (ditetradecanoyl, n-C14:0) [extracellular space] -> MNXM2902 [cytosol_5]
   Genes: HLX47_RS11930

3352. MNXR94677_e5
   1,2-Diacyl-sn-glycerol (ditetradec-7-enoyl, n-C14:1) [extracellular space] -> MNXM4940 [cytosol_5]

3353. MNXR94678_e5
   1,2-Diacyl-sn-glycerol (dihexadecanoyl, n-C16:0) [extracellular space] -> MNXM3132 [cytosol_5]

3354. MNXR94679_e5
   1,2-Diacyl-sn-glycerol (dihexadec-9-enoyl, n-C16:1) [extracellular space] -> MNXM3774 [cytosol_5]

3355. MNXR94680_e5
   1,2-Diacyl-sn-glycerol (dioctadecanoyl, n-C18:0) [extracellular space] -> MNXM4217 [cytosol_5]

3356. MNXR94681_e5
   1,2-Diacyl-sn-glycerol (dioctadec-11-enoyl, n-C18:1) [extracellular space] -> MNXM3775 [cytosol_5]

3357. MNXR153845_e5
   H+ [extracellular space] + MNXM936 [extracellular space] -> MNXM1 [cytosol_5] + MNXM936 [cytosol_5]

3358. MNXR94750_e5
   2-Acyl-sn-glycero-3-phosphoethanolamine (n-C12:0) [extracellular space] -> MNXM34808 [cytosol_5]

3359. MNXR94752_e5
   2-Acyl-sn-glycero-3-phosphoethanolamine (n-C14:1) [extracellular space] -> MNXM3447 [cytosol_5]

3360. MNXR94754_e5
   2-Acyl-sn-glycero-3-phosphoethanolamine (n-C16:1) [extracellular space] -> MNXM3448 [cytosol_5]

3361. MNXR94764_e5
   MNXM3450 [extracellular space] -> MNXM3450 [cytosol_5]

3362. MNXR94765_e5
   MNXM34739 [extracellular space] -> MNXM34739 [cytosol_5]

3363. MNXR94766_e5
   MNXM3452 [extracellular space] -> MNXM3452 [cytosol_5]

3364. MNXR94767_e5
   MNXM34740 [extracellular space] -> MNXM34740 [cytosol_5]

3365. MNXR94768_e5
   MNXM3453 [extracellular space] -> MNXM3453 [cytosol_5]

3366. MNXR94769_e5
   MNXM729358 [extracellular space] -> MNXM729358 [cytosol_5]

3367. MNXR94770_e5
   MNXM3455 [extracellular space] -> MNXM3455 [cytosol_5]

3368. MNXR94860_e5
   H+ [extracellular space] + MNXM2182 [extracellular space] -> MNXM1 [cytosol_5] + MNXM2182 [cytosol_5]

3369. MNXR191809_e5
   L-alanine-D-glutamate-meso-2,6-diaminoheptanedioate [extracellular space] + H2O [cytosol_5] + MNXM3 [cytosol_5] -> MNXM1 [cytosol_5] + MNXM9 [cytosol_5] + MNXM1107671 [cytosol_5] + MNXM40333 [cytosol_5]
   Genes: HLX47_RS08000

3370. MNXR190464_e5
   H+ [extracellular space] + MNXM1102189 [extracellular space] -> MNXM1 [cytosol_5] + MNXM1102189 [cytosol_5]
   Genes: HLX47_RS08120

3371. MNXR154001_e5
   H+ [extracellular space] + 4-aminobenzoyl-glutamate [extracellular space] -> MNXM1 [cytosol_5] + MNXM1091950 [cytosol_5]
   Genes: HLX47_RS05115 or HLX47_RS05175

3372. MNXR95050_e5
   L-alanine-D-glutamate-meso-2,6-diaminoheptanedioate-D-alanine [extracellular space] + H2O [cytosol_5] + MNXM3 [cytosol_5] -> MNXM1 [cytosol_5] + MNXM9 [cytosol_5] + MNXM40333 [cytosol_5] + MNXM59271 [cytosol_5]
   Genes: HLX47_RS07335

3373. MNXR154179_e5
   H+ [extracellular space] + 4-aminobenzoate-glutamate [extracellular space] -> MNXM1 [cytosol_5] + MNXM1092497 [cytosol_5]
   Genes: HLX47_RS01355 or HLX47_RS06935

3374. MNXR95189_e5
   H+ [extracellular space] + MNXM1018 [extracellular space] -> MNXM1 [cytosol_5] + MNXM1018 [cytosol_5]
   Genes: HLX47_RS03200 or (HLX47_RS03205 and HLX47_RS02835 and HLX47_RS02830 and HLX47_RS10980 and HLX47_RS10975)

3375. MNXR190113_e5
   H+ [extracellular space] + MNXM1106047 [extracellular space] -> MNXM1 [cytosol_5] + MNXM1106047 [cytosol_5]
   Genes: HLX47_RS06790 and HLX47_RS06800

3376. MNXR154366_e5
   Sodium [extracellular space] + MNXM1092518 [extracellular space] -> MNXM1092518 [cytosol_5] + MNXM27 [cytosol_5]
   Genes: HLX47_RS07070 or HLX47_RS12745

3377. MNXR95381_e5
   MNXM1092518 [extracellular space] -> MNXM1092518 [cytosol_5]
   Genes: HLX47_RS01185 or (HLX47_RS11165 and HLX47_RS11160)

3378. MNXR95496_e5
   MNXM4428 [extracellular space] -> MNXM4428 [cytosol_5]

3379. MNXR95498_e5
   MNXM1692 [extracellular space] + H2O [cytosol_5] + MNXM3 [cytosol_5] -> MNXM1 [cytosol_5] + MNXM9 [cytosol_5] + MNXM40333 [cytosol_5] + MNXM1692 [cytosol_5]

3380. MNXR152903_e5
   H+ [extracellular space] + N-Acetyl-D-glucosamine(anhydrous)N-Acetylmuramyl-tetrapeptide [extracellular space] -> MNXM1 [cytosol_5] + MNXM739017 [cytosol_5]
   Genes: HLX47_RS01365

3381. MNXR124017_e5
   MNXM30887 [cytosol_5] -> (2R,4S)-2-methyl-2,3,3,4-tetrahydroxytetrahydrofuran [extracellular space]
   Genes: HLX47_RS04265

3382. MNXR95661_e5
   H+ [extracellular space] + 2-Oxoglutarate [extracellular space] -> MNXM1 [cytosol_5] + MNXM20 [cytosol_5]
   Genes: HLX47_RS00625

3383. MNXR154531_e5
   Ala-Gln [extracellular space] + H2O [cytosol_5] + MNXM3 [cytosol_5] -> MNXM1 [cytosol_5] + MNXM9 [cytosol_5] + MNXM40333 [cytosol_5] + MNXM1092537 [cytosol_5]
   Genes: HLX47_RS00625

3384. MNXR154534_e5
   L-alanylglycine [extracellular space] + H2O [cytosol_5] + MNXM3 [cytosol_5] -> MNXM1 [cytosol_5] + MNXM9 [cytosol_5] + MNXM40333 [cytosol_5] + MNXM1092540 [cytosol_5]
   Genes: HLX47_RS04270

3385. MNXR154539_e5
   Ala-His [extracellular space] + H2O [cytosol_5] + MNXM3 [cytosol_5] -> MNXM1 [cytosol_5] + MNXM9 [cytosol_5] + MNXM40333 [cytosol_5] + MNXM1092538 [cytosol_5]
   Genes: HLX47_RS01935 or HLX47_RS05545 or HLX47_RS07750 or HLX47_RS07665 or HLX47_RS10455 or HLX47_RS10960

3386. MNXR154541_e5
   Ala-Leu [extracellular space] + H2O [cytosol_5] + MNXM3 [cytosol_5] -> MNXM1 [cytosol_5] + MNXM9 [cytosol_5] + MNXM40333 [cytosol_5] + MNXM1092539 [cytosol_5]
   Genes: HLX47_RS07950

3387. MNXR154547_e5
   Ala-L-Thr-L [extracellular space] + H2O [cytosol_5] + MNXM3 [cytosol_5] -> MNXM1 [cytosol_5] + MNXM9 [cytosol_5] + MNXM40333 [cytosol_5] + MNXM1092536 [cytosol_5]
   Genes: HLX47_RS02080

3388. MNXR95770_e5
   H+ [extracellular space] + MNXM738834 [extracellular space] -> MNXM1 [cytosol_5] + MNXM738834 [cytosol_5]
   Genes: HLX47_RS11825 or HLX47_RS12770

3389. MNXR96065_e5
   L-Asparagine [extracellular space] + H2O [cytosol_5] + MNXM3 [cytosol_5] -> MNXM1 [cytosol_5] + MNXM9 [cytosol_5] + MNXM40333 [cytosol_5] + MNXM1107821 [cytosol_5]
   Genes: HLX47_RS04110 or (HLX47_RS08605 and HLX47_RS08600)

3390. MNXR96057_e5
   L-Asparagine [extracellular space] + Sodium [extracellular space] -> MNXM27 [cytosol_5] + MNXM1107821 [cytosol_5]
   Genes: HLX47_RS08550

3391. MNXR96212_e5
   H+ [extracellular space] + Beta-Alanine [extracellular space] -> MNXM1 [cytosol_5] + MNXM144 [cytosol_5]
   Genes: HLX47_RS02770

3392. MNXR96656_e5
   Cys Gly [extracellular space] + H2O [cytosol_5] + MNXM3 [cytosol_5] -> MNXM1 [cytosol_5] + MNXM9 [cytosol_5] + MNXM40333 [cytosol_5] + MNXM683 [cytosol_5]
   Genes: HLX47_RS06170

3393. MNXR96706_e5
   MNXM1547 [extracellular space] + H2O [cytosol_5] + MNXM3 [cytosol_5] -> MNXM1 [cytosol_5] + MNXM9 [cytosol_5] + MNXM40333 [cytosol_5] + MNXM1547 [cytosol_5]

3394. MNXR96810_e5
   CO2 [extracellular space] -> MNXM13 [cytosol_5]
   Genes: HLX47_RS08450

3395. MNXR96810_e5_r
   MNXM13 [cytosol_5] -> CO2 [extracellular space]
   Genes: none (spontaneous)

3396. export_MNXM13_5
   MNXM13 [cytosol_5] -> CO2 [extracellular space]

3397. MNXR96905_e5
   L-Carnitine [extracellular space] + H2O [cytosol_5] + MNXM3 [cytosol_5] -> MNXM1 [cytosol_5] + MNXM9 [cytosol_5] + MNXM40333 [cytosol_5] + MNXM1105737 [cytosol_5]
   Genes: HLX47_RS12190

3398. MNXR155407_e5
   H+ [extracellular space] + Hydrogen cyanide [extracellular space] -> MNXM1 [cytosol_5] + MNXM727657 [cytosol_5]
   Genes: HLX47_RS00835

3399. MNXR190866_e5
   H+ [extracellular space] + MNXM1104207 [extracellular space] -> MNXM1 [cytosol_5] + MNXM1104207 [cytosol_5]

3400. MNXR190868_e5
   Sodium [extracellular space] + MNXM1104207 [extracellular space] -> MNXM1104207 [cytosol_5] + MNXM27 [cytosol_5]
   Genes: HLX47_RS03225

3401. MNXR97080_e5
   H+ [extracellular space] + MNXM625 [extracellular space] -> MNXM1 [cytosol_5] + MNXM625 [cytosol_5]

3402. MNXR97135_e5
   H+ [extracellular space] + D-Alanine [extracellular space] -> MNXM1 [cytosol_5] + MNXM1105731 [cytosol_5]
   Genes: HLX47_RS10995

3403. MNXR97209_e5
   H+ [extracellular space] + MNXM704 [extracellular space] -> MNXM1 [cytosol_5] + MNXM704 [cytosol_5]
   Genes: HLX47_RS01420 or HLX47_RS01425

3404. MNXR97210_e5
   H+ [extracellular space] + Dodecanoate (n-C12:0) [extracellular space] -> MNXM1 [cytosol_5] + MNXM402 [cytosol_5]
   Genes: HLX47_RS01785

3405. MNXR138207_e5
   H+ [extracellular space] + MNXM440 [extracellular space] -> MNXM1 [cytosol_5] + MNXM440 [cytosol_5]
   Genes: HLX47_RS07765 or HLX47_RS11915

3406. MNXR97325_e5
   H+ [extracellular space] + MNXM647 [extracellular space] -> MNXM1 [cytosol_5] + MNXM647 [cytosol_5]

3407. MNXR97465_e5
   H+ [extracellular space] + MNXM935 [extracellular space] -> MNXM1 [cytosol_5] + MNXM935 [cytosol_5]
   Genes: HLX47_RS02200

3408. MNXR97467_e5
   Ala L asp L [extracellular space] + H2O [cytosol_5] + MNXM3 [cytosol_5] -> MNXM1 [cytosol_5] + MNXM9 [cytosol_5] + MNXM40333 [cytosol_5] + MNXM40494 [cytosol_5]

3409. MNXR97468_e5
   Gly glu L C7H11N2O5 [extracellular space] + H2O [cytosol_5] + MNXM3 [cytosol_5] -> MNXM1 [cytosol_5] + MNXM9 [cytosol_5] + MNXM40333 [cytosol_5] + MNXM8667 [cytosol_5]

3410. MNXR97470_e5
   Met L ala L C8H16N2O3S [extracellular space] + H2O [cytosol_5] + MNXM3 [cytosol_5] -> MNXM1 [cytosol_5] + MNXM9 [cytosol_5] + MNXM40333 [cytosol_5] + MNXM8868 [cytosol_5]
   Genes: HLX47_RS02805

3411. MNXR152138_e5
   Gly asp L C6H9N2O5 [extracellular space] + H2O [cytosol_5] + MNXM3 [cytosol_5] -> MNXM1 [cytosol_5] + MNXM9 [cytosol_5] + MNXM40333 [cytosol_5] + MNXM731368 [cytosol_5]

3412. MNXR97472_e5
   Gly pro L C7H12N2O3 [extracellular space] + H2O [cytosol_5] + MNXM3 [cytosol_5] -> MNXM1 [cytosol_5] + MNXM9 [cytosol_5] + MNXM40333 [cytosol_5] + MNXM8670 [cytosol_5]
   Genes: HLX47_RS02610

3413. MNXR97474_e5
   Ala L glu L C8H13N2O5 [extracellular space] + H2O [cytosol_5] + MNXM3 [cytosol_5] -> MNXM1 [cytosol_5] + MNXM9 [cytosol_5] + MNXM40333 [cytosol_5] + MNXM8263 [cytosol_5]
   Genes: HLX47_RS00270 or HLX47_RS02635

3414. MNXR97479_e5
   Gly asn L C6H11N3O4 [extracellular space] + H2O [cytosol_5] + MNXM3 [cytosol_5] -> MNXM1 [cytosol_5] + MNXM9 [cytosol_5] + MNXM40333 [cytosol_5] + MNXM8664 [cytosol_5]
   Genes: HLX47_RS00270 or HLX47_RS02635

3415. MNXR153396_e5
   Deoxyribose [extracellular space] + H2O [cytosol_5] + MNXM3 [cytosol_5] -> MNXM1 [cytosol_5] + MNXM9 [cytosol_5] + MNXM40333 [cytosol_5] + MNXM731178 [cytosol_5]

3416. MNXR142736_e5
   MNXM736134 [cytosol_5] -> 5'-deoxyribose [extracellular space]
   Genes: HLX47_RS12235

3417. MNXR97798_e5
   H+ [extracellular space] + D-Serine [extracellular space] -> MNXM1 [cytosol_5] + MNXM694 [cytosol_5]
   Genes: HLX47_RS03225

3418. MNXR97820_e5
   H+ [extracellular space] + MNXM492 [extracellular space] -> MNXM1 [cytosol_5] + MNXM492 [cytosol_5]

3419. MNXR97834_e5
   H+ [extracellular space] + MNXM732961 [extracellular space] -> MNXM1 [cytosol_5] + MNXM732961 [cytosol_5]
   Genes: none (spontaneous)

3420. MNXR97838_e5
   H+ [extracellular space] + D-Lactate [extracellular space] -> MNXM1 [cytosol_5] + MNXM731834 [cytosol_5]
   Genes: HLX47_RS06000 or HLX47_RS07990

3421. MNXR99149_e5
   H+ [extracellular space] + Tetradecenoate (n-C14:1) [extracellular space] + MNXM3 [cytosol_5] + MNXM727276 [cytosol_5] -> MNXM1 [cytosol_5] + MNXM11 [cytosol_5] + MNXM728294 [cytosol_5] + MNXM2290 [cytosol_5]

3422. MNXR191014_e5
   H+ [extracellular space] + Hexadecenoate (n-C16:1) [extracellular space] + MNXM3 [cytosol_5] + MNXM727276 [cytosol_5] -> MNXM1 [cytosol_5] + MNXM11 [cytosol_5] + MNXM728294 [cytosol_5] + MNXM1106135 [cytosol_5]

3423. MNXR99542_e5
   H2O [cytosol_5] + MNXM3 [cytosol_5] + MNXM883 [cytosol_5] -> Enterochelin [extracellular space] + MNXM1 [cytosol_5] + MNXM9 [cytosol_5] + MNXM40333 [cytosol_5]
   Genes: HLX47_RS08205

3424. MNXR99546_e5
   MNXM730707 [extracellular space] + H2O [cytosol_5] + MNXM3 [cytosol_5] -> MNXM1 [cytosol_5] + MNXM9 [cytosol_5] + MNXM40333 [cytosol_5] + MNXM730707 [cytosol_5]
   Genes: HLX47_RS01250 or HLX47_RS01405 or HLX47_RS05720

3425. MNXR99620_e5
   MNXM39 [cytosol_5] -> Formate [extracellular space]
   Genes: HLX47_RS08835

3426. MNXR99873_e5
   MNXM367 [extracellular space] + H2O [cytosol_5] + MNXM3 [cytosol_5] -> MNXM1 [cytosol_5] + MNXM9 [cytosol_5] + MNXM40333 [cytosol_5] + MNXM367 [cytosol_5]
   Genes: none (spontaneous)

3427. MNXR153695_e5
   Sn-Glycero-3-phosphoethanolamine [extracellular space] + H2O [cytosol_5] + MNXM3 [cytosol_5] -> MNXM1 [cytosol_5] + MNXM9 [cytosol_5] + MNXM40333 [cytosol_5] + MNXM1106082 [cytosol_5]

3428. MNXR99885_e5
   MNXM1106891 [extracellular space] + H2O [cytosol_5] + MNXM3 [cytosol_5] -> MNXM1 [cytosol_5] + MNXM9 [cytosol_5] + MNXM40333 [cytosol_5] + MNXM1106891 [cytosol_5]
   Genes: HLX47_RS10685

3429. MNXR99887_e5
   MNXM1517 [extracellular space] + H2O [cytosol_5] + MNXM3 [cytosol_5] -> MNXM1 [cytosol_5] + MNXM9 [cytosol_5] + MNXM40333 [cytosol_5] + MNXM1517 [cytosol_5]
   Genes: HLX47_RS06000

3430. MNXR153730_e5
   H+ [extracellular space] + MNXM1734 [extracellular space] -> MNXM1 [cytosol_5] + MNXM1734 [cytosol_5]
   Genes: HLX47_RS00770

3431. MNXR178648_e5
   H+ [extracellular space] + MNXM112 [extracellular space] -> MNXM1 [cytosol_5] + MNXM112 [cytosol_5]
   Genes: HLX47_RS00090 and HLX47_RS02875 and HLX47_RS02870

3432. MNXR188127_e5
   H+ [extracellular space] + D-Glucuronate [extracellular space] -> MNXM1 [cytosol_5] + MNXM1105765 [cytosol_5]
   Genes: HLX47_RS06455

3433. MNXR100236_e5
   D-Glucose [extracellular space] + H2O [cytosol_5] + MNXM3 [cytosol_5] -> MNXM1 [cytosol_5] + MNXM9 [cytosol_5] + MNXM40333 [cytosol_5] + MNXM1137670 [cytosol_5]
   Genes: HLX47_RS01790 and HLX47_RS01795

3434. MNXR100258_e5
   L-Glutamine [extracellular space] + H2O [cytosol_5] + MNXM3 [cytosol_5] -> MNXM1 [cytosol_5] + MNXM9 [cytosol_5] + MNXM40333 [cytosol_5] + MNXM37 [cytosol_5]
   Genes: HLX47_RS07845 and HLX47_RS07840

3435. MNXR100320_e5
   Glycerol 3-phosphate [extracellular space] + H2O [cytosol_5] + MNXM3 [cytosol_5] -> MNXM1 [cytosol_5] + MNXM9 [cytosol_5] + MNXM40333 [cytosol_5] + MNXM66 [cytosol_5]
   Genes: HLX47_RS08115 and HLX47_RS08125

3436. MNXR157862_e5
   Gly-Cys [extracellular space] + H2O [cytosol_5] + MNXM3 [cytosol_5] -> MNXM9 [cytosol_5] + MNXM40333 [cytosol_5] + MNXM1093058 [cytosol_5]
   Genes: HLX47_RS00625

3437. MNXR157865_e5
   Gly-Gln [extracellular space] + H2O [cytosol_5] + MNXM3 [cytosol_5] -> MNXM1 [cytosol_5] + MNXM9 [cytosol_5] + MNXM40333 [cytosol_5] + MNXM1093059 [cytosol_5]
   Genes: HLX47_RS02050 or HLX47_RS06590 or HLX47_RS07230 or HLX47_RS09505

3438. MNXR157867_e5
   Glycine-glycine-glutamine tripeptide [extracellular space] + H2O [cytosol_5] + MNXM3 [cytosol_5] -> MNXM1 [cytosol_5] + MNXM9 [cytosol_5] + MNXM40333 [cytosol_5] + MNXM1093069 [cytosol_5]
   Genes: HLX47_RS02845

3439. MNXR157873_e5
   Gly-Leu [extracellular space] + H2O [cytosol_5] + MNXM3 [cytosol_5] -> MNXM9 [cytosol_5] + MNXM40333 [cytosol_5] + MNXM1093060 [cytosol_5]
   Genes: HLX47_RS00625

3440. MNXR157879_e5
   Gly-Met [extracellular space] + H2O [cytosol_5] + MNXM3 [cytosol_5] -> MNXM1 [cytosol_5] + MNXM9 [cytosol_5] + MNXM40333 [cytosol_5] + MNXM1093061 [cytosol_5]
   Genes: HLX47_RS04110

3441. MNXR157883_e5
   Gly-Phe [extracellular space] + H2O [cytosol_5] + MNXM3 [cytosol_5] -> MNXM9 [cytosol_5] + MNXM40333 [cytosol_5] + MNXM1093062 [cytosol_5]
   Genes: HLX47_RS05460 or HLX47_RS07580